One subsystem of KBase model GCF_000507245.1, a genome-scale metabolic model of Salinispira pacifica: 24 reactions and 9 genes.
The model file names no subsystems; reactions are grouped by the subsystem or pathway that their identifiers have in BiGG, VMH, KEGG or MetaCyc, so a group may be only a fragment of its pathway.

1. adenosylcobyric acid synthase (glutamine-hydrolysing), EC 6.3.5.10
   4 H2O + 4 ATP + 4 L-Glutamine + Adenosyl cobyrinate diamide <-> 4 ADP + 4 Phosphate + 4 L-Glutamate + 4 H+ + Adenosylcobyric acid  (cytosol)
   Genes: L21SP2_RS09775
   KEGG R05225

2. L-Glutamate:tRNA(Glu) ligase (AMP-forming), EC 6.1.1.17, 6.1.1.24
   ATP + L-Glutamate + tRNA-Glu -> PPi + AMP + H+ + L-Glutamyl-tRNA-Glu  (cytosol)
   Genes: L21SP2_RS06555
   KEGG R05578

3. adenosylcobyric acid:(R)-1-aminopropan-2-yl phosphate ligase, EC 6.3.1.10
   ATP + (R)-1-Aminopropan-2-yl phosphate + Adenosylcobyric acid <-> ADP + Phosphate + H+ + Adenosyl cobinamide phosphate  (cytosol)
   Genes: L21SP2_RS09770
   KEGG R06529

4. Adenosyl cobinamide kinase, EC 2.7.1.156
   ATP + Adenosyl cobinamide <-> ADP + H+ + Adenosyl cobinamide phosphate  (cytosol)
   Genes: L21SP2_RS09760
   KEGG R05221

5. Adenosyl cobinamide phosphate guanyltransferase, EC 2.7.7.62
   GTP + Adenosyl cobinamide phosphate <-> PPi + H+ + Adenosylcobinamide-GDP  (cytosol)
   Genes: L21SP2_RS09760
   KEGG R05222

6. Adenosylcobalamin 5'-phosphate synthase, EC 2.7.8.26
   alpha-Ribazole + Adenosylcobinamide-GDP <-> H+ + GMP + Calomide  (cytosol)
   Genes: L21SP2_RS09750
   KEGG R05223

7. rxn04413, EC 2.7.1.156
   GTP + Adenosyl cobinamide <-> GDP + H+ + Adenosyl cobinamide phosphate  (cytosol)
   Genes: L21SP2_RS09760
   KEGG R06558

8. adenosylcobyric acid:(R)-1-aminopropan-2-ol ligase (ADP-forming), EC 6.3.1.10
   ATP + 1-Aminopropan-2-ol + Adenosylcobyric acid <-> ADP + Phosphate + H+ + Adenosyl cobinamide  (cytosol)
   Genes: L21SP2_RS09770
   KEGG R07302

9. Chlorophyllide-a:NADP+ 7,8-oxidoreductase, EC 1.3.1.33
   NADP + Chlorophyllide <-> NADPH + H+ + Protochlorophyllide  (cytosol)
   Genes: L21SP2_RS10730
   KEGG R03845

10. Fe(II):oxygen oxidoreductase, EC 1.16.3.1
   O2 + 4 H+ + 4 Fe2+ <-> 2 H2O + 4 fe3  (cytosol)
   Genes: L21SP2_RS14085
   KEGG R00078

11. Nicotinate-nucleotide:dimethylbenzimidazole phospho-D-ribosyltransferase, EC 2.4.2.21
   Nicotinate ribonucleotide + Dimethylbenzimidazole <-> H+ + Niacin + alpha-Ribazole 5'-phosphate  (cytosol)
   Genes: L21SP2_RS09755
   KEGG R04148

12. alpha-ribazole 5-phosphate phosphatase, EC 3.1.3.73
   H2O + alpha-Ribazole 5'-phosphate -> Phosphate + alpha-Ribazole  (cytosol)
   Genes: L21SP2_RS09745
   KEGG R04594

13. chlorophyllide-a:NADP+ 7,8-oxidoreductase, EC 1.3.1.33
   NADP + Divinyl chlorophyllide a <-> NADPH + H+ + Divinylprotochlorophyllide  (cytosol)
   Genes: L21SP2_RS10730
   KEGG R06286

14. 5-aminolevulinate hydro-lyase (adding 5-aminolevulinate and cyclizing; porphobilinogen-forming), EC 4.2.1.24
   2 5-Aminolevulinate -> 2 H2O + H+ + Porphobilinogen  (cytosol)
   KEGG R00036

15. porphobilinogen:(4-[2-carboxyethyl]-3-[carboxymethyl]pyrrol-2-yl)methyltransferase (hydrolysing), EC 2.5.1.61, 4.3.1.8
   H2O + 4 Porphobilinogen -> 4 NH3 + Hydroxymethylbilane  (cytosol)
   KEGG R00084

16. Hydroxymethylbilane hydro-lyase(cyclizing), EC 4.2.1.75
   Hydroxymethylbilane -> H2O + UroporphyrinogenIII  (cytosol)
   KEGG R03165

17. Uroporphyrinogen-III carboxy-lyase, EC 4.1.1.37
   4 H+ + UroporphyrinogenIII -> 4 CO2 + CoproporphyrinogenIII  (cytosol)
   KEGG R03197

18. Coproporphyrinogen:oxygen oxidoreductase(decarboxylating), EC 1.3.3.3
   O2 + 2 H+ + CoproporphyrinogenIII -> 2 H2O + 2 CO2 + ProtoporphyrinogenIX  (cytosol)
   KEGG R03220

19. Protoporphyrinogen-IX:oxygen oxidoreductase, EC 1.3.3.4
   3 O2 + 2 ProtoporphyrinogenIX -> 6 H2O + 2 Protoporphyrin  (cytosol)
   KEGG R03222

20. protoheme ferro-lyase (protoporphyrin-forming), EC 4.99.1.1
   Protoporphyrin + Fe2+ -> Heme + 2 H+  (cytosol)
   KEGG R00310

21. S-Adenosyl-L-methionine:uroporphyrin-III C-methyltransferase, EC 2.1.1.107
   2 S-Adenosyl-L-methionine + UroporphyrinogenIII -> 2 S-Adenosyl-homocysteine + H+ + Precorrin 2  (cytosol)
   KEGG R03194

22. S-Adenosyl-L-methionine:uroporphyrin-III C-methyltransferase, EC 1.3.1.76
   NAD + Precorrin 2 -> NADH + 2 H+ + Sirohydrochlorin  (cytosol)
   KEGG R03947

23. S-Adenosyl-L-methionine:uroporphyrin-III C-methyltransferase, EC 4.99.1.4
   Sirohydrochlorin + Fe2+ -> 2 H+ + Siroheme  (cytosol)
   KEGG R02864

24. ATP:cobinamide Cobeta-adenosyltransferase, EC 2.5.1.17
   ATP + H+ + Cobinamide -> Triphosphate + Adenosyl cobinamide  (cytosol)
   KEGG R07268

Subsystem: Porphyrin and chlorophyll metabolism